One subsystem of KBase model GCF_000218625.1, a genome-scale metabolic model of Flexistipes sinusarabici DSM 4947: 8 reactions and 9 genes.
The model file names no subsystems; reactions are grouped by the subsystem or pathway that their identifiers have in BiGG, VMH, KEGG or MetaCyc, so a group may be only a fragment of its pathway.

1. ATP:NAD+ 2'-phosphotransferase, EC 2.7.1.23
   ATP + NAD <=> NADP + ADP + H+  (cytosol)
   Genes: FLEXSI_RS06455
   KEGG R00104

2. L-aspartate:oxygen oxidoreductase, EC 1.4.3.16
   O2 + L-Aspartate => H2O2 + H+ + Iminoaspartate  (cytosol)
   Genes: FLEXSI_RS05910
   KEGG R00481

3. glycerone phosphate:iminosuccinate alkyltransferase (cyclizing), EC 2.5.1.72
   Glycerone-phosphate + Iminoaspartate => 2 H2O + Phosphate + Quinolinate  (cytosol)
   Genes: FLEXSI_RS08700
   KEGG R04292

4. Nicotinate-nucleotide:pyrophosphate phosphoribosyltransferase (carboxylating), EC 2.4.2.19
   H+ + PRPP + Quinolinate => CO2 + PPi + Nicotinate ribonucleotide  (cytosol)
   Genes: FLEXSI_RS05080
   KEGG R03348

5. ATP:nicotinamide-nucleotide adenylyltransferase, EC 2.7.7.1, 2.7.7.18
   ATP + Nicotinate ribonucleotide <=> PPi + Deamido-NAD  (cytosol)
   Genes: FLEXSI_RS07055
   KEGG R03005

6. Deamido-NAD+:L-glutamine amido-ligase (AMP-forming), EC 6.3.5.1
   H2O + ATP + L-Glutamine + Deamido-NAD => NAD + PPi + AMP + L-Glutamate + 2 H+  (cytosol)
   Genes: FLEXSI_RS09190
   KEGG R00257

7. deamido-NAD+:ammonia ligase (AMP-forming), EC 6.3.1.5, 6.3.5.1
   ATP + NH3 + Deamido-NAD => NAD + PPi + AMP + 2 H+  (cytosol)
   Genes: FLEXSI_RS09185 and FLEXSI_RS11485
   KEGG R00189

8. Nicotinate D-ribonucleotide:diphosphate phosphoribosyltransferase, EC 2.4.2.11
   PPi + Nicotinate ribonucleotide <=> PRPP + Niacin  (cytosol)
   Genes: FLEXSI_RS03315
   KEGG R01724

Genes: FLEXSI_RS08700, FLEXSI_RS09190, FLEXSI_RS05080, FLEXSI_RS07055, FLEXSI_RS03315, FLEXSI_RS06455, FLEXSI_RS05910, FLEXSI_RS09185, FLEXSI_RS11485

Subsystem: Nicotinate and nicotinamide metabolism